Vitamins and Cofactor Biosynthesis in Pseudomonas putida KT2440
Subsystem of modelManoli (SBGlab/Plastic_degradation_FLYCOP_II), a genome-scale metabolic model of Pseudomonas putida KT2440. It holds 3 reactions and 3 genes.
The model file names no subsystems; reactions are grouped by the subsystem or pathway that their identifiers have in BiGG, VMH, KEGG or MetaCyc, so a group may be only a fragment of its pathway.

- ATP + adenosyl cobyric acid + 1 Aminopropan 2 ol => ADP + H + Phosphate + Adenosyl_cobinamide in the cytosol. adenosylcobinamide phosphate synthase (EC 6.3.1.10), encoded by PP_1676 and PP_1675.
- ATP + adenosyl cobyric acid + D 1 Aminopropan 2 ol O phosphate => ADP + H + Phosphate + Adenosyl cobinamide phosphate in the cytosol. adenosylcobinamide phosphate synthase (EC 6.3.1.10), encoded by PP_1676 and PP_1675.
- Nicotinamide adenine dinucleotide reduced + 2 Cob II yrinate a c diamide => H + Nicotinamide adenine dinucleotide + 2 Cob I yrinate a c diamide in the cytosol. cob II yrinic acid a c diamide reductase, encoded by PP_1674.